AGORA2 Cutibacterium acnes HL037PA1: Nucleotide interconversion
Organism: Cutibacterium acnes HL037PA1
72 reactions and 47 genes.

- 2,3-cyclic UMP(1-) + Water => 3-UMP(2-) + proton in the cytosol. 2,3-Cyclic UMP 3-nucleotidohydrolase (EC 3.1.4.16), encoded by HMPREF9620_RS11020 or HMPREF9620_RS11015.
- 2,3-Cyclic CMP + Water => 3-cmp + proton in the cytosol. 2,3-Cyclic CMP 3-nucleotidohydrolase (EC 3.1.4.16), encoded by HMPREF9620_RS11020 or HMPREF9620_RS11015.
- 2,3-Cyclic AMP + Water => 3-AMP(2-) + proton in the cytosol. 2,3-Cyclic AMP 3-nucleotidohydrolase (EC 3.1.4.16), encoded by HMPREF9620_RS11015 or HMPREF9620_RS11020.
- 2,3-Cyclic GMP + Water => 3-GMP + proton in the cytosol. 2,3-Cyclic GMP 3-nucleotidohydrolase (EC 3.1.4.16), encoded by HMPREF9620_RS11015 or HMPREF9620_RS11020.
- AMP + ATP <=> 2 ADP in the cytosol. Adenylate Kinase (EC 2.7.4.3), encoded by 765122.3.42_17.peg.
- AMP + GTP <=> ADP + GDP in the cytosol. Adentylate Kinase (GTP) (EC 2.7.4.10, 2.7.4.4), encoded by 765122.3.42_17.peg.
- ATP => 3,5-cyclic AMP(1-) + Diphosphate in the cytosol. Adenylate Cyclase (EC 4.6.1.1), encoded by HMPREF9620_RS08230 or HMPREF9620_RS08230.
- ADPribose + Water => AMP + 2 proton + alpha-D-Ribose 5-phosphate in the cytosol. ADPribose Diphosphatase (EC 3.6.1.13), encoded by WP_002544573.1 or HMPREF9620_RS00085.
- L-aspartate + GTP + IMP => N6-(1,2-Dicarboxyethyl)-AMP + GDP + 2 proton + hydrogenphosphate in the cytosol. Adenylosuccinate Synthase (EC 6.3.4.4), encoded by 765122.3.1262.peg.
- Water + adenosine 3,5-bismonophosphate(4-) => AMP + hydrogenphosphate in the cytosol. 3, 5-Bisphosphate Nucleotidase (EC 3.1.3.7, 3.1.3.97), no gene assigned.
- ATP + Cytidine => ADP + CMP + proton in the cytosol. ATPcytidine 5-Phosphotransferase (EC 2.7.1.213, 2.7.1.48), encoded by WP_002515978.1.
- Cytidine + GTP => CMP + GDP + proton in the cytosol. cytidine kinase (GTP) (EC 2.7.1.213, 2.7.1.48), encoded by WP_002515978.1.
- ATP + CMP <=> ADP + CDP in the cytosol. Cytidylate Kinase (CMP) (EC 2.7.4.14, 2.7.4.25), encoded by HMPREF9620_RS00945 or WP_002516760.1.
- AMP + CTP <=> ADP + CDP in the cytosol. adenylate kinase (CTP), encoded by 765122.3.42_17.peg.
- ATP + CDP <=> ADP + CTP in the cytosol. Nucleoside-Diphosphate Kinase (ATP:CDP) (EC 2.7.4.6), encoded by HMPREF9620_RS02745 or WP_002515614.1.
- CTP + Reduced thioredoxin => dCTP + Water + Oxidized thioredoxin in the cytosol. ribonucleoside-triphosphate reductase (CTP) (EC 1.17.4.2), encoded by HMPREF9620_RS05840.
- AMP + dCTP <=> ADP + dCDP in the cytosol. adenylate kinase (dCTP), encoded by 765122.3.42_17.peg.
- ATP + dCMP <=> ADP + dCDP in the cytosol. Cytidylate Kinase (dCMP) (EC 2.7.4.13, 2.7.4.14, 2.7.4.25), encoded by HMPREF9620_RS00945 or WP_002516760.1.
- ATP + dCDP <=> ADP + dCTP in the cytosol. Nucleoside-Diphosphate Kinase (ATP:dCDP) (EC 2.7.4.6), encoded by HMPREF9620_RS02745 or WP_002515614.1.
- CDP + Reduced thioredoxin => dCDP + Water + Oxidized thioredoxin in the cytosol. Ribonucleoside-Diphosphate Reductase (CDP) (EC 1.17.4.1), encoded by HMPREF9620_RS05750 or HMPREF9620_RS05745.
- ATP + dGMP <=> ADP + dGDP in the cytosol. Deoxyguanylate Kinase (dGMP:ATP) (EC 2.7.4.12, 2.7.4.13, 2.7.4.8), encoded by (HMPREF9620_RS01040 or WP_002516820.1) or (HMPREF9620_RS01040 or WP_002516820.1).
- AMP + dGTP <=> ADP + dGDP in the cytosol. adenylate kinase (dGTP), encoded by 765122.3.42_17.peg.
- ATP + dGDP <=> ADP + dGTP in the cytosol. Nucleoside-Diphosphate Kinase (ATP:dGDP) (EC 2.7.4.6), encoded by HMPREF9620_RS02745 or WP_002515614.1.
- dGTP + Water => Deoxyguanosine + triphosphate(5-) in the cytosol. Nucleoside triphosphate tripolyhydrolase (EC 3.1.5.1), encoded by WP_002525624.1.
- AMP + triphosphate(5-) <=> ADP + Diphosphate in the cytosol. adenylate kinase (Inorganic triphosphate) (EC 2.7.4.3), encoded by HMPREF9620_RS10855 or WP_002538766.1.
- ATP + Deoxyuridine => ADP + dUMP + proton in the cytosol. Deoxyuridine Kinase (ATP:Deoxyuridine) (EC 2.7.1.145, 2.7.1.21), encoded by HMPREF9620_RS01735 or WP_002518996.1.
- dUMP + 5,10-Methylenetetrahydrofolate => 7,8-Dihydrofolate + dTMP in the cytosol. Thymidylate Synthase (EC 2.1.1.45), encoded by 765122.3.893_20.peg.
- ATP + dTMP => ADP + dTDP in the cytosol. DTMP Kinase (EC 2.7.4.12, 2.7.4.13, 2.7.4.9), encoded by HMPREF9620_RS08490 or WP_002517149.1.
- AMP + dTTP <=> ADP + dTDP in the cytosol. adenylate kinase (dTTP), encoded by 765122.3.42_17.peg.
- ATP + dTDP <=> ADP + dTTP in the cytosol. Nucleoside-Diphosphate Kinase (ATP:dTDP) (EC 2.7.4.6), encoded by HMPREF9620_RS02745 or WP_002515614.1.
- ATP + dUMP <=> ADP + dUDP in the cytosol. ATP:dUMP Phosphotransferase (EC 3.2.1.18), encoded by (HMPREF9620_RS01040 or WP_002516820.1) or WP_002517149.1.
- AMP + dUTP <=> ADP + dUDP in the cytosol. adenylate kinase (dUTP), encoded by 765122.3.42_17.peg.
- ATP + dUDP <=> ADP + dUTP in the cytosol. Nucleoside-Diphosphate Kinase (ATP:dUDP) (EC 2.7.4.6), encoded by HMPREF9620_RS02745 or WP_002515614.1.
- Deoxyuridine + hydrogenphosphate <=> 2-Deoxy-D-ribose 1-phosphate + uracil in the cytosol. Deoxyuridine Phosphorylase (EC 2.4.2.1, 2.4.2.2, 2.4.2.3, 2.4.2.4), encoded by HMPREF9620_RS06655 or WP_002519602.1.
- Water + IMP + Nicotinamide adenine dinucleotide => proton + Nicotinamide adenine dinucleotide - reduced + Xanthosine 5-phosphate in the cytosol. IMP Dehydrogenase (EC 1.1.1.205), encoded by 765122.3.112_19.peg.
- ATP + L-glutamine + Water + Xanthosine 5-phosphate => AMP + L-glutamate + GMP + 2 proton + Diphosphate in the cytosol. GMP Synthase (EC 6.3.5.2), encoded by 765122.3.107_17.peg or 765122.3.108_18.peg or 765122.3.1680_17.peg.
- ATP + GMP <=> ADP + GDP in the cytosol. Guanylate Kinase (GMP:ATP) (EC 2.7.4.8), encoded by (WP_002516820.1 or HMPREF9620_RS01040) or (WP_002516820.1 or HMPREF9620_RS01040).
- dATP + GMP <=> dADP + GDP in the cytosol. guanylate kinase (GMPdATP) (EC 2.7.4.8), encoded by WP_002516820.1 or HMPREF9620_RS01040.
- AMP + dATP <=> ADP + dADP in the cytosol. adenylate kinase (dATP), encoded by 765122.3.42_17.peg.
- ATP + dADP <=> ADP + dATP in the cytosol. Nucleoside-Diphosphate Kinase (ATP:dADP) (EC 2.7.4.6), encoded by HMPREF9620_RS02745 or WP_002515614.1.
- ATP + dAMP(2-) <=> ADP + dADP in the cytosol. ATP:AMP Phosphotransferase Ec:2.7.4.11, encoded by HMPREF9620_RS10855 or WP_002538766.1.
- GMP + Water => Guanosine + hydrogenphosphate in the cytosol. 5-Nucleotidase (GMP) (EC 3.1.3.5), encoded by HMPREF9620_RS05620 or HMPREF9620_RS05625.
- Guanosine + Water => Guanine + D-ribose in the cytosol. Guanosine ribohydrolase (EC 3.2.2.1), encoded by HMPREF9620_RS05530 or WP_002519490.1.
- Guanosine + Water + proton <=> Ammonium + xanthosine in the cytosol. Guanosine Aminohydrolase (EC 3.5.4.15), encoded by WP_002520514.1 or HMPREF9620_RS01345.
- hydrogenphosphate + xanthosine <=> alpha-D-Ribose 1-phosphate + Xanthine in the cytosol. Purine-Nucleoside Phosphorylase (Xanthosine) (EC 2.4.2.-, 2.4.2.1), encoded by HMPREF9620_RS06655 or WP_002519602.1.
- Adenosine + hydrogenphosphate <=> Adenine + alpha-D-Ribose 1-phosphate in the cytosol. Purine-Nucleoside Phosphorylase (Adenosine) (EC 2.4.2.1), encoded by HMPREF9620_RS06655 or WP_002519602.1.
- Water + xanthosine => D-ribose + Xanthine in the cytosol. Xanthosine hydrolase (EC 3.2.2.8), encoded by WP_002519490.1 or HMPREF9620_RS05530.
- Water + Xanthosine 5-phosphate => hydrogenphosphate + xanthosine in the cytosol. 5-Nucleotidase (XMP) (EC 3.1.3.5), encoded by HMPREF9620_RS05625 or HMPREF9620_RS05620.
- Water + Inosine => Hypoxanthine + D-ribose in the cytosol. Inosine hydrolase (EC 3.2.2.8), encoded by WP_002519490.1 or HMPREF9620_RS05530.
- ATP + GDP <=> ADP + GTP in the cytosol. Nucleoside-Diphosphate Kinase (ATP:GDP) (EC 2.7.4.6), encoded by HMPREF9620_RS02745 or WP_002515614.1.
- ATP + dIDP <=> ADP + dITP(4-) in the cytosol. Nucleoside-Diphosphate Kinase (ATP:DIDP) (EC 2.7.4.6), encoded by WP_002515614.1.
- ATP + UDP <=> ADP + UTP in the cytosol. Nucleoside-Diphosphate Kinase (ATP:UDP) (EC 2.7.4.6), encoded by 765122.3.1792_16.peg.
- ATP + Ammonium + UTP => ADP + CTP + 2 proton + hydrogenphosphate in the cytosol. CTP Synthase (NH3) (EC 6.3.4.2), encoded by HMPREF9620_RS00080 or (WP_014167109.1 or HMPREF9620_RS06170).
- Cytidine + UTP => CMP + proton + UDP in the cytosol. UTPcytidine 5-phosphotransferase (EC 2.7.1.48), encoded by WP_002515978.1.
- Reduced thioredoxin + UTP => dUTP + Water + Oxidized thioredoxin in the cytosol. ribonucleoside-triphosphate reductase (UTP) (EC 1.17.4.2), encoded by HMPREF9620_RS05840.
- AMP + UTP <=> ADP + UDP in the cytosol. Uridine triphosphate:AMP phosphotransferase (EC 2.7.4.10), encoded by 765122.3.42_17.peg.
- ATP + Nucleoside phosphate <=> ADP + Nucleoside diphosphate in the cytosol. ATP:nucleoside-phosphate phosphotransferase, encoded by WP_002516820.1 or HMPREF9620_RS01040.
- dAMP(2-) + Water => 2-deoxyadenosine + hydrogenphosphate in the cytosol. 5-Nucleotidase (dAMP) (EC 3.1.3.5, 3.1.3.89), encoded by HMPREF9620_RS05620 or HMPREF9620_RS05625.
- 2-deoxyadenosine + Water + proton => Deoxyinosine + Ammonium in the cytosol. Deoxyadenosine Deaminase (EC 3.5.4.4), encoded by WP_002519568.1 or HMPREF9620_RS00005.
- AMP + Water => Adenosine + hydrogenphosphate in the cytosol. 5-Nucleotidase (AMP) (EC 3.1.3.5), encoded by HMPREF9620_RS05620 or HMPREF9620_RS05625.
- Adenosine + ATP => ADP + AMP + proton in the cytosol. Adenosine Kinase (EC 2.7.1.20, 2.7.1.74), encoded by WP_002519108.1 or HMPREF9620_RS02900.
- dGMP + Water => Deoxyguanosine + hydrogenphosphate in the cytosol. 5-Nucleotidase (dGMP) (EC 3.1.3.5, 3.1.3.89), encoded by HMPREF9620_RS05625 or HMPREF9620_RS05620.
- ADP + Reduced thioredoxin => dADP + Water + Oxidized thioredoxin in the cytosol. Ribonucleoside-Diphosphate Reductase (ADP) (EC 1.17.4.1), encoded by HMPREF9620_RS05750 or HMPREF9620_RS05745.
- GDP + Reduced thioredoxin => dGDP + Water + Oxidized thioredoxin in the cytosol. Ribonucleoside-Diphosphate Reductase (GDP) (EC 1.17.4.1), encoded by HMPREF9620_RS05750 or HMPREF9620_RS05745.
- Reduced thioredoxin + UDP => dUDP + Water + Oxidized thioredoxin in the cytosol. Ribonucleoside-Diphosphate Reductase (UDP) (EC 1.17.4.1), encoded by HMPREF9620_RS05750 or HMPREF9620_RS05745.
- ATP + Reduced thioredoxin => dATP + Water + Oxidized thioredoxin in the cytosol. ribonucleoside-triphosphate reductase (ATP) (EC 1.17.4.2), encoded by HMPREF9620_RS05840.
- GTP + Reduced thioredoxin => dGTP + Water + Oxidized thioredoxin in the cytosol. ribonucleoside-triphosphate reductase (GTP) (EC 1.17.4.2), encoded by HMPREF9620_RS05840.
- ATP + proton + sulfate => 5-adenylyl sulfate(2-) + Diphosphate in the cytosol. Sulfate Adenylyltransferase (EC 2.7.7.4), encoded by 765122.3.266_4.peg or 765122.3.268_11.peg.
- ATP + Thymidine => ADP + dTMP + proton in the cytosol. Thymidine Kinase (ATP:Thymidine) (EC 2.7.1.145, 2.7.1.21), encoded by HMPREF9620_RS01735 or WP_002518996.1.
- ATP + UMP <=> ADP + UDP in the cytosol. UMP Kinase (EC 2.7.4.14, 2.7.4.22, 2.7.4.4), encoded by (HMPREF9620_RS10855 or WP_002538766.1) or (HMPREF9620_RS01040 or WP_002516820.1).
- Cytidine + ITP(3-) => CMP + proton + IDP(3-) in the cytosol. ITPcytidine 5-phosphotransferase (EC 2.7.4.14), encoded by WP_002516760.1 or HMPREF9620_RS00945.
- ATP + IDP(3-) <=> ADP + ITP(3-) in the cytosol. Nucleoside-Diphosphate Kinase (ATP:IDP) (EC 2.7.4.6), encoded by HMPREF9620_RS02745 or WP_002515614.1.

Genes: HMPREF9620_RS11020, HMPREF9620_RS11015, 765122.3.42_17.peg, HMPREF9620_RS10855, WP_002538766.1, HMPREF9620_RS08230, WP_002519108.1, HMPREF9620_RS02900, WP_002544573.1, HMPREF9620_RS00085, 765122.3.1262.peg, HMPREF9620_RS00080, WP_014167109.1, HMPREF9620_RS06170, WP_002515978.1, WP_002516760.1, HMPREF9620_RS00945, WP_002519568.1, HMPREF9620_RS00005, HMPREF9620_RS01040, WP_002516820.1, HMPREF9620_RS08490, WP_002517149.1, HMPREF9620_RS01735, WP_002518996.1, HMPREF9620_RS06655, WP_002519602.1, 765122.3.107_17.peg, 765122.3.108_18.peg, 765122.3.1680_17.peg, HMPREF9620_RS05530, WP_002519490.1, 765122.3.112_19.peg, HMPREF9620_RS02745, WP_002515614.1, 765122.3.1792_16.peg, HMPREF9620_RS05625, HMPREF9620_RS05620, WP_002525624.1, HMPREF9620_RS05750, HMPREF9620_RS05745, HMPREF9620_RS05840, 765122.3.266_4.peg, 765122.3.268_11.peg, 765122.3.893_20.peg, WP_002520514.1, HMPREF9620_RS01345